Organism: Rattus norvegicus
Category: Metabolic
Propagated by homology from PW019650

Description:
A triglyceride (TG, triacylglycerol, TAG, or triacylglyceride) is an ester derived from glycerol and three fatty acids. Triglycerides are the main constituents of body fat in humans and other animals, as well as vegetable fat. They are also present in the blood to enable the bidirectional transference of adipose fat and blood glucose from the liver, and are a major component of human skin oils. (Wikipedia) De novo biosynthesis of triglycerides is also known as the phosphatidic acid pathway, and it is mainly associated with the liver and adipose tissue. All membrane-localized enzymes are coloured dark green in the image. First, dihydroxyacetone phosphate (or glycerone phosphate) from glycolysis is used by the cytosolic enzyme glycerol-3-phosphate dehydrogenase [NAD(+)] to synthesize sn-glycerol 3-phosphate. Second, the mitochondrial outer membrane enzyme glycerol-3-phosphate acyltransferase esterifies an acyl-group to the sn-1 position of sn-glycerol 3-phosphate to form 1-acyl-sn-glycerol 3-phosphate (lysophosphatidic acid or LPA). The next three steps are localized to the endoplasmic reticulum membrane. The enzyme 1-acyl-sn-glycerol-3-phosphate acyltransferase converts LPA into phosphatidic acid (1,2-diacyl-sn-glycerol 3-phosphate) by esterifying an acyl-group to the sn-2 position of the glycerol backbone. Next, magnesium-dependent phosphatidate phosphatase catalyzes the conversion of phosphatidic acid into diacylglycerol. Last, the enzyme diacylglycerol O-acyltransferase synthesizes triacylglycerol from diacylglycerol and a fatty acyl-CoA.

Reactions among these elements:
1. Dihydroxyacetone phosphate + NADH => Glycerol 3-phosphate + NAD; catalyst: Glycerol-3-phosphate dehydrogenase [NAD(+)], cytoplasmic
2. Stearoyl-CoA + Glycerol 3-phosphate => Coenzyme A + LysoPA(18:0/0:0); catalyst: Glycerol-3-phosphate acyltransferase (Gpat2), glycerol-3-phosphate acyltransferase
3. LysoPA(18:0/0:0) + Eicosatetraenoyl-CoA => Coenzyme A + PA(18:0/20:4(8Z,11Z,14Z,17Z)); catalyst: 1-Acyl-sn-glycerol-3-phosphate acyltransferase
4. PA(18:0/20:4(8Z,11Z,14Z,17Z)) + Water => DG(18:0/20:4(8Z,11Z,14Z,17Z)/0:0) + Phosphate; catalyst: Phosphatidate phosphatase
5. DG(18:0/20:4(8Z,11Z,14Z,17Z)/0:0) + Gondoyl-CoA => TG(18:0/20:4(8Z,11Z,14Z,17Z)/20:1(11Z)) + Coenzyme A; catalyst: Diacylglycerol O-acyltransferase

Proteins:
Glycerol-3-phosphate dehydrogenase [NAD(+)], cytoplasmic (Gpd1, Q5I0F4)

Metabolites:
Coenzyme A; DG(18:0/20:4(8Z,11Z,14Z,17Z)/0:0); Dihydroxyacetone phosphate; Eicosatetraenoyl-CoA; Glycerol 3-phosphate; Gondoyl-CoA; Hydrogen Ion; LysoPA(18:0/0:0); NAD; NADH; PA(18:0/20:4(8Z,11Z,14Z,17Z)); Phosphate; Stearoyl-CoA; TG(18:0/20:4(8Z,11Z,14Z,17Z)/20:1(11Z)); Water

Pathway: De Novo Triacylglycerol Biosynthesis TG(18:0/20:4(8Z,11Z,14Z,17Z)/20:1(11Z)) (PW170447)